# Peptidoglycan biosynthesis - Mycobacterium tuberculosis CCDC5079
KEGG pathway mtur00550
Organism: Mycobacterium tuberculosis CCDC5079 (Prokaryotes > Bacteria > Actinomycetota > Mycobacterium)
The steps and any description are KEGG's general ones. This genome's genes are matched to them by orthology.
Class: Metabolism > Glycan biosynthesis and metabolism

Peptidoglycan is a macromolecule made of long aminosugar strands cross-linked by short peptides. It forms the cell wall in bacteria surrounding the cytoplasmic membrane. The glycan strands are typically comprised of repeating N-acetylglucosamine (GlcNAc) and N-acetylmuramic acid (MurNAc) disaccharides. Each MurNAc is linked to a peptide of three to five amino acid residues. Disaccharide subunits are first assembled on the cytoplasmic side of the bacterial membrane on a polyisoprenoid anchor (lipid I and II). Polymerization of disaccharide subunits by transglycosylases and cross-linking of glycan strands by transpeptidases occur on the other side of the membrane. Bacterial cell wall biosynthesis inhibitors form a major class of antibiotics.

Reactions
UDP-N-acetyl-alpha-D-glucosamine => UDP-N-acetyl-3-(1-carboxyvinyl)-D-glucosamine. Phosphoenolpyruvate + UDP-N-acetyl-alpha-D-glucosamine <=> UDP-N-acetyl-3-(1-carboxyvinyl)-D-glucosamine + Orthophosphate (R00660, EC 2.5.1.7). Catalysed by UDP-N-acetylglucosamine 1-carboxyvinyltransferase: murA (CFBS_1397).
UDP-N-acetyl-3-(1-carboxyvinyl)-D-glucosamine => UDP-N-acetylmuramate. UDP-N-acetylmuramate + NAD+ <=> UDP-N-acetyl-3-(1-carboxyvinyl)-D-glucosamine + NADH + H+ (R03191, EC 1.3.1.98). Catalysed by UDP-N-acetylmuramate dehydrogenase: murB (CFBS_0502).
UDP-N-acetylmuramate => UDP-N-acetylmuramoyl-L-alanine. ATP + UDP-N-acetylmuramate + L-Alanine <=> ADP + Orthophosphate + UDP-N-acetylmuramoyl-L-alanine (R03193, EC 6.3.2.8). Catalysed by UDP-N-acetylmuramate--alanine ligase: murC (CFBS_2281).
UDP-N-acetylmuramoyl-L-alanine => UDP-N-acetylmuramoyl-L-alanyl-D-glutamate. ATP + UDP-N-acetylmuramoyl-L-alanine + D-Glutamate <=> ADP + Orthophosphate + UDP-N-acetylmuramoyl-L-alanyl-D-glutamate (R02783, EC 6.3.2.9). Catalysed by UDP-N-acetylmuramoylalanine--D-glutamate ligase: murD (CFBS_2284).
UDP-N-acetylmuramoyl-L-alanyl-gamma-D-glutamyl-L-lysine + D-Alanyl-D-alanine => UDPMurNAc(oyl-L-Ala-D-gamma-Glu-L-Lys-D-Ala-D-Ala). ATP + UDP-N-acetylmuramoyl-L-alanyl-gamma-D-glutamyl-L-lysine + D-Alanyl-D-alanine <=> ADP + Orthophosphate + UDPMurNAc(oyl-L-Ala-D-gamma-Glu-L-Lys-D-Ala-D-Ala) (R04573, EC 6.3.2.10). Catalysed by UDP-N-acetylmuramoyl-tripeptide--D-alanyl-D-alanine ligase: murF (CFBS_2286).
UDPMurNAc(oyl-L-Ala-D-gamma-Glu-L-Lys-D-Ala-D-Ala) + di-trans,poly-cis-Undecaprenyl phosphate => MurAc(oyl-L-Ala-D-gamma-Glu-L-Lys-D-Ala-D-Ala)-diphospho-undecaprenol. UDPMurNAc(oyl-L-Ala-D-gamma-Glu-L-Lys-D-Ala-D-Ala) + di-trans,poly-cis-Undecaprenyl phosphate <=> UMP + MurAc(oyl-L-Ala-D-gamma-Glu-L-Lys-D-Ala-D-Ala)-diphospho-undecaprenol (R05629, EC 2.7.8.13). Catalysed by phospho-N-acetylmuramoyl-pentapeptide-transferase: mraY (CFBS_2285).
MurAc(oyl-L-Ala-D-gamma-Glu-L-Lys-D-Ala-D-Ala)-diphospho-undecaprenol => Undecaprenyl-diphospho-N-acetylmuramoyl-(N-acetylglucosamine)-L-alanyl-gamma-D-glutamyl-L-lysyl-D-alanyl-D-alanine. MurAc(oyl-L-Ala-D-gamma-Glu-L-Lys-D-Ala-D-Ala)-diphospho-undecaprenol + UDP-N-acetyl-alpha-D-glucosamine <=> Undecaprenyl-diphospho-N-acetylmuramoyl-(N-acetylglucosamine)-L-alanyl-gamma-D-glutamyl-L-lysyl-D-alanyl-D-alanine + UDP (R05662, EC 2.4.1.227). Catalysed by UDP-N-acetylglucosamine--N-acetylmuramyl-(pentapeptide) pyrophosphoryl-undecaprenol N-acetylglucosamine transferase: murG (CFBS_2282).
Undecaprenyl-diphospho-N-acetylmuramoyl-(N-acetylglucosamine)-L-alanyl-gamma-D-glutamyl-L-lysyl-D-alanyl-D-alanine => Undecaprenyl-diphospho-N-acetylmuramoyl-(N-acetylglucosamine)-L-alanyl-D-isoglutaminyl-L-lysyl-D-alanyl-D-alanine. ATP + Undecaprenyl-diphospho-N-acetylmuramoyl-(N-acetylglucosamine)-L-alanyl-gamma-D-glutamyl-L-lysyl-D-alanyl-D-alanine + Ammonia <=> ADP + Orthophosphate + Undecaprenyl-diphospho-N-acetylmuramoyl-(N-acetylglucosamine)-L-alanyl-D-isoglutaminyl-L-lysyl-D-alanyl-D-alanine (R05030, EC 6.3.5.13). Catalysed by lipid II isoglutaminyl synthase (glutamine-hydrolysing): cobQ2 (CFBS_3935); lipid II isoglutaminyl synthase (glutamine-hydrolysing): CFBS_3934.
UDP-N-acetylmuramoyl-L-alanyl-D-glutamate => UDP-N-acetylmuramoyl-L-alanyl-gamma-D-glutamyl-meso-2,6-diaminopimelate. ATP + UDP-N-acetylmuramoyl-L-alanyl-D-glutamate + meso-2,6-Diaminoheptanedioate <=> ADP + Orthophosphate + UDP-N-acetylmuramoyl-L-alanyl-gamma-D-glutamyl-meso-2,6-diaminopimelate (R02788, EC 6.3.2.13). Catalysed by UDP-N-acetylmuramoyl-L-alanyl-D-glutamate--2,6-diaminopimelate ligase: murE (CFBS_2287).
UDP-N-acetylmuramoyl-L-alanyl-gamma-D-glutamyl-meso-2,6-diaminopimelate + D-Alanyl-D-alanine => UDP-N-acetylmuramoyl-L-alanyl-D-glutamyl-6-carboxy-L-lysyl-D-alanyl-D-alanine. ATP + UDP-N-acetylmuramoyl-L-alanyl-gamma-D-glutamyl-meso-2,6-diaminopimelate + D-Alanyl-D-alanine <=> ADP + Orthophosphate + UDP-N-acetylmuramoyl-L-alanyl-D-glutamyl-6-carboxy-L-lysyl-D-alanyl-D-alanine (R04617, EC 6.3.2.10). Catalysed by UDP-N-acetylmuramoyl-tripeptide--D-alanyl-D-alanine ligase: murF.
UDP-N-acetylmuramoyl-L-alanyl-D-glutamyl-6-carboxy-L-lysyl-D-alanyl-D-alanine + di-trans,poly-cis-Undecaprenyl phosphate => Undecaprenyl-diphospho-N-acetylmuramoyl-L-alanyl-D-glutamyl-meso-2,6-diaminopimeloyl-D-alanyl-D-alanine. UDP-N-acetylmuramoyl-L-alanyl-D-glutamyl-6-carboxy-L-lysyl-D-alanyl-D-alanine + di-trans,poly-cis-Undecaprenyl phosphate <=> UMP + Undecaprenyl-diphospho-N-acetylmuramoyl-L-alanyl-D-glutamyl-meso-2,6-diaminopimeloyl-D-alanyl-D-alanine (R05630, EC 2.7.8.13). Catalysed by phospho-N-acetylmuramoyl-pentapeptide-transferase: mraY.
Undecaprenyl-diphospho-N-acetylmuramoyl-L-alanyl-D-glutamyl-meso-2,6-diaminopimeloyl-D-alanyl-D-alanine => Undecaprenyl-diphospho-N-acetylmuramoyl-(N-acetylglucosamine)-L-alanyl-D-glutamyl-meso-2,6-diaminopimeloyl-D-alanyl-D-alanine. Undecaprenyl-diphospho-N-acetylmuramoyl-L-alanyl-D-glutamyl-meso-2,6-diaminopimeloyl-D-alanyl-D-alanine + UDP-N-acetyl-alpha-D-glucosamine <=> Undecaprenyl-diphospho-N-acetylmuramoyl-(N-acetylglucosamine)-L-alanyl-D-glutamyl-meso-2,6-diaminopimeloyl-D-alanyl-D-alanine + UDP (R05032, EC 2.4.1.227). Catalysed by UDP-N-acetylglucosamine--N-acetylmuramyl-(pentapeptide) pyrophosphoryl-undecaprenol N-acetylglucosamine transferase: murG.
UDP-N-acetyl-3-(1-carboxyvinyl)-D-glucosamine => UDP-N-acetylmuramate. UDP-N-acetylmuramate + NADP+ <=> UDP-N-acetyl-3-(1-carboxyvinyl)-D-glucosamine + NADPH + H+ (R03192, EC 1.3.1.98). Catalysed by UDP-N-acetylmuramate dehydrogenase: murB.
D-Alanine <=> D-Alanyl-D-alanine. ATP + 2 D-Alanine <=> ADP + Orthophosphate + D-Alanyl-D-alanine (R01150, EC 6.3.2.4). Catalysed by D-alanine-D-alanine ligase: ddl (CFBS_3144).
di-trans,poly-cis-Undecaprenyl diphosphate => di-trans,poly-cis-Undecaprenyl phosphate. di-trans,poly-cis-Undecaprenyl diphosphate + H2O <=> di-trans,poly-cis-Undecaprenyl phosphate + Orthophosphate (R05627, EC 3.6.1.27). Catalysed by undecaprenyl-diphosphatase: uppP (CFBS_2263).

Other genes on the map
pbpB (CFBS_2292): penicillin-binding membrane protein PbpB [K03587; EC 3.4.16.4]
pbpA (CFBS_0021): penicillin-binding protein [K05364]
dacB1 (CFBS_3529): putative penicillin-binding protein DacB1 [K07258; EC 3.4.16.4]
dacB2 (CFBS_3068): putative D-alanyl-D-alanine carboxypeptidase DacB2 [K07258; EC 3.4.16.4]
CFBS_3843: D-alanyl-D-alanine carboxypeptidase [K07259; EC 3.4.16.4, 3.4.21.-]
